pyruvate fermentation to ethanol I in an organism or community that the file does not name
Subsystem of filtered-Reactions.tbl (DriesClose/Validation-PaRMMoSaHN), a genome-scale metabolic model of an organism or community that the file does not name. It holds 21 reactions and 8 genes.

- Pyruvate + CoA -> Formate + Acetyl-CoA in the cytosol. Acetyl-CoA:formate C-acetyltransferase (EC 2.3.1.54), encoded by BPNJPA_11925. KEGG R00212; MetaNetX MNXR102514.
- NAD + CoA + Acetaldehyde <-> H+ + NADH + Acetyl-CoA in the cytosol. acetaldehyde:NAD+ oxidoreductase (CoA-acetylating) (EC 1.2.1.10), encoded by BPNJPA_00800 or BPNJPA_09015. KEGG R00228; MetaNetX MNXR95210.
- NAD + Ethanol <-> H+ + NADH + Acetaldehyde in the cytosol. Ethanol:NAD+ oxidoreductase (EC 1.1.1.1), encoded by BPNJPA_00800 or BPNJPA_09015. KEGG R00754; MetaNetX MNXR95725.
- NAD + Glycerol <-> H+ + NADH + D-Glyceraldehyde in the cytosol. Glycerol:NAD+ oxidoreductase (EC 1.1.1.1), encoded by BPNJPA_00800 or BPNJPA_09015 or BPNJPA_10250. KEGG R01036; MetaNetX MNXR95709.
- NAD + CoA + Butanal <-> H+ + NADH + Butyryl-CoA in the cytosol. butanal:NAD+ oxidoreductase (CoA-acylating) (EC 1.2.1.57), encoded by BPNJPA_00800 or BPNJPA_09015. KEGG R01172; MetaNetX MNXR96320.
- NAD + Retinol <-> H+ + NADH + Retinal in the cytosol. Retinol:NAD+ oxidoreductase (EC 1.1.1.1), encoded by BPNJPA_00800 or BPNJPA_09015. KEGG R02124; MetaNetX MNXR103439.
- H+ + NADH + Propanal <-> NAD + Optal in the cytosol. Propane-1,3-diol:NAD+ 1-oxidoreductase (EC 1.1.1.1), encoded by BPNJPA_00800 or BPNJPA_01710 or BPNJPA_01715 or BPNJPA_07535 or BPNJPA_09015 or BPNJPA_14555. KEGG R02377; MetaNetX MNXR95727.
- NAD + 2-phenylethanol <-> H+ + NADH + alpha-Tolualdehyde in the cytosol. Phenylethylalcohol:NAD+ oxidoreductase (EC 1.1.1.1), encoded by BPNJPA_00800 or BPNJPA_09015. KEGG R02611; MetaNetX MNXR95722.
- NAD + Tyrosol <-> H+ + NADH + 4-Hydroxyphenylacetaldehyde in the cytosol. 4-Hydroxyphenylethanol:NAD+ oxidoreductase (EC 1.1.1.1), encoded by BPNJPA_00800 or BPNJPA_09015. KEGG R04304; MetaNetX MNXR108795.
- NAD + 5beta-Cholestane-3alpha,7alpha,26-triol <-> H+ + NADH + 3alpha,7alpha-Dihydroxy-5beta-cholestan-26-al in the cytosol. rxn03282 (EC 1.1.1.1), encoded by BPNJPA_00800 or BPNJPA_09015. KEGG R04805; MetaNetX MNXR109129.
- NAD + 3,4-Dihydroxyphenylethyleneglycol <-> H+ + NADH + 3,4-Dihydroxymandelaldehyde in the cytosol. 3,4-Dihydroxyphenylethyleneglycol:NAD+ oxidoreductase (EC 1.1.1.1), encoded by BPNJPA_00800 or BPNJPA_09015. KEGG R04880; MetaNetX MNXR94833.
- NAD + Isoamyl alcohol <-> H+ + NADH + 3-Methylbutanal in the cytosol. 3-Methylbutanol:NAD(P) oxidoreductase (EC 1.1.1.1), encoded by BPNJPA_00800 or BPNJPA_09015. MetaNetX MNXR95720.
- NAD + 1-Naphthalenemethanol <-> H+ + NADH + 1-Naphthaldehyde in the cytosol. 1-hydroxymethylnaphthalene:NAD+ oxidoreductase (EC 1.1.1.1), encoded by BPNJPA_00800 or BPNJPA_09015. KEGG R06917; MetaNetX MNXR110642.
- NAD + (2-Naphthyl)methanol <-> H+ + NADH + 2-Naphthaldehyde in the cytosol. (2-naphthyl)methanol:NAD+ oxidoreductase (EC 1.1.1.1), encoded by BPNJPA_00800 or BPNJPA_09015. KEGG R06927; MetaNetX MNXR110652.
- CoA + 2-Oxobutyrate -> Formate + Propionyl-CoA in the cytosol. propanoyl-CoA:formate C-propanoyltransferase (EC 2.3.1.54), encoded by BPNJPA_11925. KEGG R06987; MetaNetX MNXR102135.
- H+ + NADH + Chloral hydrate -> H2O + NAD + Trichloroethanol in the cytosol. Trichloroethanol:NAD+ oxidoreductase (EC 1.1.1.1), encoded by BPNJPA_00800 or BPNJPA_09015. KEGG R07105; MetaNetX MNXR110813.
- H+ + NADH + Aldophosphamide <-> NAD + Alcophosphamide in the cytosol. alcophosphamide:NAD+ oxidoreductase (EC 1.1.1.1), encoded by BPNJPA_00800 or BPNJPA_09015. KEGG R08281; MetaNetX MNXR111836.
- NAD + 2-Phenyl-1,3-propanediol monocarbamate <-> H+ + NADH + 3-Carbamoyl-2-phenylpropionaldehyde in the cytosol. 2-phenyl-1,3-propanediol monocarbamate:NAD+ oxidoreductase (EC 1.1.1.1), encoded by BPNJPA_00800 or BPNJPA_09015. KEGG R08306; MetaNetX MNXR111858.
- NAD + 4-Hydroxy-5-phenyltetrahydro-1,3-oxazin-2-one <-> H+ + NADH + 5-Phenyl-1,3-oxazinane-2,4-dione in the cytosol. 4-hydroxy-5-phenyltetrahydro-1,3-oxazin-2-one:NAD+ oxidoreductase (EC 1.1.1.1), encoded by BPNJPA_00800 or BPNJPA_09015. KEGG R08310; MetaNetX MNXR111862.
- NAD + trans-3-Chloro-2-propene-1-ol <-> H+ + NADH + 3-Chloroallyl aldehyde in the cytosol. trans-3-Chloro-2-propene-1-ol:NAD+ oxidoreductase (EC 1.1.1.1), encoded by BPNJPA_00800 or BPNJPA_09015. KEGG R05233; MetaNetX MNXR109409.
- NAD + cis-3-Chloro-2-propene-1-ol <-> H+ + NADH + cis-3-Chloroallyl aldehyde in the cytosol. cis-3-Chloro-2-propene-1-ol:NAD+ oxidoreductase (EC 1.1.1.1), encoded by BPNJPA_00800 or BPNJPA_09015. KEGG R05234; MetaNetX MNXR109410.